output_pathwaytools_IAI1 (PaulineGHG/aucomana): TCA cycle VI (Helicobacter)
Organism: an organism or community that the file does not name
8 reactions and 15 genes.

1. anaerobic class I fumarate hydratase (fumarase B)
   (S)-malate <-> H2O + fumarate  (cytosol)
   Genes: (ECIAI1_1663) or (ECIAI1_1662) or (ECIAI1_4352)

2. fumarate reductase (anaerobic)
   a menaquinol + fumarate <-> a menaquinone + succinate  (cytosol)
   Genes: (ECIAI1_4391) or (ECIAI1_4388) or (ECIAI1_4389) or (ECIAI1_4390)

3. malate dehydrogenase, FAD/NAD(P)-binding domain
   (S)-malate + a menaquinone -> oxaloacetate + a menaquinol  (cytosol)
   Genes: ECIAI1_2294

4. citrate synthase
   acetyl-CoA + H2O + oxaloacetate -> citrate + CoA + H+  (cytosol)
   Genes: (ECIAI1_0694) or (ECIAI1_0334)

5. bifunctional aconitate hydratase 2 and 2-methylisocitrate dehydratase
   citrate <-> cis-aconitate + H2O  (cytosol)
   Genes: (ECIAI1_0116) or (ECIAI1_1299)

6. cis-aconitate hydratase
   cis-aconitate + H2O <-> D-threo-isocitrate  (cytosol)
   Genes: (ECIAI1_0116) or (ECIAI1_1299)

7. isocitrate dehydrogenase, specific for NADP+; e14 prophage
   D-threo-isocitrate + NADP+ <-> 2-oxoglutarate + CO2 + NADPH  (cytosol)
   Genes: ECIAI1_1174

8. succinyl-CoA:3-ketoacid-coenzyme A transferase
   succinyl-CoA + acetoacetate <-> succinate + acetoacetyl-CoA  (cytosol)
   Genes: (ECIAI1_1490) or (ECIAI1_1491)